One subsystem of AGORA2 Streptococcus agalactiae BSU252, a genome-scale metabolic model of Streptococcus agalactiae BSU252, version 2.01: 8 reactions and 8 genes.

1. Alanine Racemase, EC 5.1.1.1
   L-alanine <-> D-alanine  (cytosol)
   Genes: 1105277.3.875.peg

2. D-alanine--D-alanine ligase (EC 6.3.2.4)
   2 D-alanine + ATP -> ADP + D-Alanyl-D-alanine + proton + hydrogenphosphate  (cytosol)

3. N-Acetyl-L-Aspartate Amidohydrolase, EC 3.5.1.15
   N-acetyl-L-aspartate(2-) + Water -> Acetate + L-aspartate  (cytosol)
   Genes: SAG0092_RS115785

4. argininosuccinate synthase, reversible, EC 6.3.4.5
   L-aspartate + ATP + L-citrulline <-> AMP + N(omega)-(L-Arginino)succinate + proton + Diphosphate  (cytosol)
   Genes: 1105277.3.1610_23.peg

5. Argininosuccinate Lyase, EC 4.3.2.1
   N(omega)-(L-Arginino)succinate <-> L-arginine + Fumarate  (cytosol)
   Genes: 1105277.3.1455_25.peg or 1105277.3.1609_26.peg

6. asparagine synthetase, EC 6.3.1.1
   L-aspartate + ATP + Ammonium -> AMP + L-asparagine + proton + Diphosphate  (cytosol)
   Genes: 1105277.3.1339.peg

7. L-Asparagine Amidohydrolase / Cyanoamino Acid Metabolism / Nitrogen Metabolism Ec:3.5.1.1 Ec:3.5.1.38
   L-asparagine + Water -> L-aspartate + Ammonium  (cytosol)
   Genes: 1105277.3.880_15.peg

8. Aspartate Transaminase, EC 2.6.1.1
   2-Oxoglutarate + L-aspartate <-> L-glutamate + Oxaloacetate  (cytosol)
   Genes: 1105277.3.1413.peg

Subsystem: Alanine and aspartate metabolism